Galactose metabolism in Saccharomyces cerevisiae S288C
Subsystem of CBS7960 (cdanielmachado/yeast_36_strains), a genome-scale metabolic model of Saccharomyces cerevisiae S288C. It holds 8 reactions and 4 genes.
The model file names no subsystems; reactions are grouped by the subsystem or pathway that their identifiers have in BiGG, VMH, KEGG or MetaCyc, so a group may be only a fragment of its pathway.

1. Alpha D glucoside glucohydrase, EC 3.2.1.20, 3.2.1.22
   D Gal alpha 1 6D Glucose + H2O -> D-Galactose + D-Glucose  (cytosol)
   Genes: IMA4 [YJL221C]

2. Epimelibiose galactohydrolase, EC 3.2.1.22
   Epimelibiose + H2O <-> D-Galactose + D-Mannose  (cytosol)
   Genes: YBR184W

3. 1 alpha D Galactosyl myo inositol galactohydrolase, EC 3.2.1.22
   1 alpha D Galactosyl myo inositol + H2O <-> D-Galactose + Myo-Inositol  (cytosol)
   Genes: YBR184W

4. Galactosylglycerol galactohydrolase, EC 3.2.1.22
   Galactosylglycerol + H2O <-> D-Galactose + Glycerol  (cytosol)
   Genes: YBR184W

5. Melibiitol galactohydrolase, EC 3.2.1.22
   H2O + Melibiitol <-> D-Galactose + D-Sorbitol  (cytosol)
   Genes: YBR184W

6. Galactose 1 phosphate uridylyltransferase, EC 2.7.7.10, 2.7.7.64
   Alpha-D-Galactose 1-phosphate + H+ + UTP <-> Diphosphate + UDPgalactose  (cytosol)
   Genes: GAL7 [YBR018C]

7. Raffinose galactohydrolase, EC 3.2.1, 3.2.1.22
   H2O + Raffinose -> D-Galactose + Sucrose  (cytosol)
   Genes: YBR184W

8. Sucrose hydrolyzing enxyme  extracellular, EC 2.4.1.10, 2.4.1.4, 2.4.1.9
   H2O + Sucrose -> D-Fructose + D-Glucose  (extracellular space)
   Genes: SUC2 [YIL162W]

Genes: IMA4, YBR184W, GAL7, SUC2